One subsystem of cglutamicum_growth_product_cost (HamedRst/GEM-engine), a genome-scale metabolic model of Corynebacterium glutamicum ATCC 13032: 13 reactions and 16 genes.

1. Fructose-bisphosphate aldolase, EC 4.1.2.13
   D-Fructose 1,6-bisphosphate <=> Glyceraldehyde 3-phosphate + Dihydroxyacetone phosphate  (cytosol)
   Genes: lcl_NC_006958_1_prot_WP_011015363_1_2644

2. Transaldolase, EC 2.2.1.2
   Glyceraldehyde 3-phosphate + Sedoheptulose 7-phosphate <=> D-Fructose 6-phosphate + D-Erythrose 4-phosphate  (cytosol)
   Genes: lcl_NC_006958_1_prot_WP_003856053_1_1530

3. Glucose-6-phosphate isomerase, EC 5.3.1.9
   D-Glucose 6-phosphate <=> D-Fructose 6-phosphate  (cytosol)
   Genes: lcl_NC_006958_1_prot_WP_011013928_1_827

4. Fructose-bisphosphatase, EC 3.1.3.11
   H2O + D-Fructose 1,6-bisphosphate => D-Fructose 6-phosphate + Phosphate  (cytosol)
   Genes: lcl_NC_006958_1_prot_WP_003856830_1_987 or lcl_NC_006958_1_prot_WP_011013898_1_776

5. Gluconokinase, EC 2.7.1.12
   ATP + D-Gluconate => 6-Phospho-D-gluconate + H+ + ADP  (cytosol)
   Genes: lcl_NC_006958_1_prot_WP_011015160_1_2364 or lcl_NC_006958_1_prot_WP_011015563_1_2876

6. Phosphogluconate dehydrogenase, EC 1.1.1.351, 1.1.1.44
   6-Phospho-D-gluconate + NADP+ => D-Ribulose 5-phosphate + CO2 + NADPH  (cytosol)
   Genes: lcl_NC_006958_1_prot_WP_003863756_1_1411

7. Ribulose 5-phosphate 3-epimerase, EC 5.1.3.1
   D-Ribulose 5-phosphate <=> D-Xylulose 5-phosphate  (cytosol)
   Genes: lcl_NC_006958_1_prot_WP_011014472_1_1553

8. Ribose-5-phosphate isomerase, EC 5.3.1.6
   Alpha-D-Ribose 5-phosphate <=> D-Ribulose 5-phosphate  (cytosol)
   Genes: lcl_NC_006958_1_prot_WP_003859211_1_2302

9. Phosphoglucomutase, EC 5.4.2.5, 5.4.2.8, 5.4.2.2
   D-Glucose 1-phosphate <=> D-Glucose 6-phosphate  (cytosol)
   Genes: lcl_NC_006958_1_prot_WP_011014410_1_1465 or lcl_NC_006958_1_prot_WP_011015199_1_2420

10. Glucose 6-phosphate dehydrogenase, EC 1.1.1.363, 1.1.1.49
   D-Glucose 6-phosphate + NADP+ <=> 6-phospho-D-glucono-1,5-lactone + H+ + NADPH  (cytosol)
   Genes: lcl_NC_006958_1_prot_WP_011014457_1_1531

11. 6-phosphogluconolactonase, EC 3.1.1.31
   6-phospho-D-glucono-1,5-lactone + H2O => 6-Phospho-D-gluconate + H+  (cytosol)
   Genes: lcl_NC_006958_1_prot_WP_003862263_1_1533

12. Ribokinase, EC 2.7.1.15
   ATP + D-Ribose => Alpha-D-Ribose 5-phosphate + H+ + ADP  (cytosol)
   Genes: lcl_NC_006958_1_prot_WP_011014310_1_1326

13. Phosphoribosylpyrophosphate synthetase, EC 2.7.6.1
   ATP + Alpha-D-Ribose 5-phosphate <=> 5-Phospho-alpha-D-ribose 1-diphosphate + AMP + H+  (cytosol)
   Genes: lcl_NC_006958_1_prot_WP_003860060_1_916

Subsystem: G cgb00030